Pathway: Biosynthesis of secondary metabolites - Leucobacter triazinivorans (part 1 of 2)
KEGG pathway ltr01110
Organism: Leucobacter triazinivorans (Prokaryotes > Bacteria > Actinomycetota > Leucobacter)
Genes are placed on KEGG's reference pathway by orthology. The organism may not use every step.
Class: Pathway map

## Valine/isoleucine biosynthesis, pyruvate => valine / 2-oxobutanoate => isoleucine (module M00019, complete in this genome)
1. Pyruvate <=> (S)-2-Acetolactate. (S)-2-Acetolactate + CO2 <=> 2 Pyruvate (R00226, EC 2.2.1.6). Catalysed by acetolactate synthase I/II/III large subunit: EVS81_02875, EVS81_10090, EVS81_13855; acetolactate synthase I/III small subunit: ilvN (EVS81_02870).
2. (S)-2-Acetolactate <=> 3-Hydroxy-3-methyl-2-oxobutanoic acid (R05071, EC 1.1.1.86). Catalysed by ketol-acid reductoisomerase: ilvC (EVS81_02865).
3. 3-Hydroxy-3-methyl-2-oxobutanoic acid <=> (R)-2,3-Dihydroxy-3-methylbutanoate. (R)-2,3-Dihydroxy-3-methylbutanoate + NADP+ <=> 3-Hydroxy-3-methyl-2-oxobutanoic acid + NADPH + H+ (R04440, EC 1.1.1.86). Catalysed by ketol-acid reductoisomerase: ilvC.
- Alternative to steps 2-3: (S)-2-Acetolactate => (R)-2,3-Dihydroxy-3-methylbutanoate. (R)-2,3-Dihydroxy-3-methylbutanoate + NADP+ <=> (S)-2-Acetolactate + NADPH + H+ (R04439, EC 1.1.1.86). Catalysed by ketol-acid reductoisomerase: ilvC.
4. (R)-2,3-Dihydroxy-3-methylbutanoate <=> 3-Methyl-2-oxobutanoic acid. (R)-2,3-Dihydroxy-3-methylbutanoate <=> 3-Methyl-2-oxobutanoic acid + H2O (R04441, EC 4.2.1.9). Catalysed by dihydroxy-acid dehydratase: ilvD (EVS81_02880).
5. 3-Methyl-2-oxobutanoic acid <=> L-Valine. L-Valine + 2-Oxoglutarate <=> 3-Methyl-2-oxobutanoic acid + L-Glutamate (R01214, EC 2.6.1.42). Catalysed by branched-chain amino acid aminotransferase: EVS81_14445.
6. New starting compound: 2-Oxobutanoate <=> (S)-2-Aceto-2-hydroxybutanoate. Pyruvate + 2-Oxobutanoate <=> (S)-2-Aceto-2-hydroxybutanoate + CO2 (R08648, EC 2.2.1.6). Catalysed by acetolactate synthase I/II/III large subunit: EVS81_02875, EVS81_10090, EVS81_13855; acetolactate synthase I/III small subunit: ilvN.
7. (S)-2-Aceto-2-hydroxybutanoate <=> (R)-3-Hydroxy-3-methyl-2-oxopentanoate (R05069, EC 1.1.1.86). Catalysed by ketol-acid reductoisomerase: ilvC.
8. (R)-3-Hydroxy-3-methyl-2-oxopentanoate <=> (R)-2,3-Dihydroxy-3-methylpentanoate. (R)-2,3-Dihydroxy-3-methylpentanoate + NADP+ <=> (R)-3-Hydroxy-3-methyl-2-oxopentanoate + NADPH + H+ (R05068, EC 1.1.1.86). Catalysed by ketol-acid reductoisomerase: ilvC.
9. (R)-2,3-Dihydroxy-3-methylpentanoate <=> (S)-3-Methyl-2-oxopentanoic acid. (R)-2,3-Dihydroxy-3-methylpentanoate <=> (S)-3-Methyl-2-oxopentanoic acid + H2O (R05070, EC 4.2.1.9). Catalysed by dihydroxy-acid dehydratase: ilvD.
10. (S)-3-Methyl-2-oxopentanoic acid <=> L-Isoleucine. L-Isoleucine + 2-Oxoglutarate <=> (S)-3-Methyl-2-oxopentanoic acid + L-Glutamate (R02199, EC 2.6.1.42). Catalysed by branched-chain amino acid aminotransferase: EVS81_14445.

## Histidine biosynthesis, PRPP => histidine (module M00026, complete in this genome)
1. 5-Phospho-alpha-D-ribose 1-diphosphate <=> 1-(5-Phospho-D-ribosyl)-ATP. 1-(5-Phospho-D-ribosyl)-ATP + Diphosphate <=> ATP + 5-Phospho-alpha-D-ribose 1-diphosphate (R01071, EC 2.4.2.17). Catalysed by ATP phosphoribosyltransferase: EVS81_14855.
2. 1-(5-Phospho-D-ribosyl)-ATP <=> Phosphoribosyl-AMP. 1-(5-Phospho-D-ribosyl)-ATP + H2O <=> Phosphoribosyl-AMP + Diphosphate (R04035, EC 3.6.1.31). Catalysed by phosphoribosyl-ATP pyrophosphohydrolase: EVS81_14850.
3. Phosphoribosyl-AMP <=> 5-(5-Phospho-D-ribosylaminoformimino)-1-(5-phosphoribosyl)-imidazole-4-carboxamide. Phosphoribosyl-AMP + H2O <=> 5-(5-Phospho-D-ribosylaminoformimino)-1-(5-phosphoribosyl)-imidazole-4-carboxamide (R04037, EC 3.5.4.19). Catalysed by phosphoribosyl-AMP cyclohydrolase: hisI (EVS81_14865).
4. 5-(5-Phospho-D-ribosylaminoformimino)-1-(5-phosphoribosyl)-imidazole-4-carboxamide <=> N-(5'-Phospho-D-1'-ribulosylformimino)-5-amino-1-(5''-phospho-D-ribosyl)-4-imidazolecarboxamide (R04640, EC 5.3.1.16). Catalysed by phosphoribosyl isomerase A: priA (EVS81_02595).
5. N-(5'-Phospho-D-1'-ribulosylformimino)-5-amino-1-(5''-phospho-D-ribosyl)-4-imidazolecarboxamide <=> D-erythro-1-(Imidazol-4-yl)glycerol 3-phosphate. N-(5'-Phospho-D-1'-ribulosylformimino)-5-amino-1-(5''-phospho-D-ribosyl)-4-imidazolecarboxamide + L-Glutamine <=> D-erythro-1-(Imidazol-4-yl)glycerol 3-phosphate + 1-(5'-Phosphoribosyl)-5-amino-4-imidazolecarboxamide + L-Glutamate (R04558, EC 4.3.2.10). Catalysed by imidazole glycerol-phosphate synthase subunit HisF: hisF (EVS81_14860); imidazole glycerol-phosphate synthase subunit HisH: hisH (EVS81_02600).
6. D-erythro-1-(Imidazol-4-yl)glycerol 3-phosphate <=> 3-(Imidazol-4-yl)-2-oxopropyl phosphate. D-erythro-1-(Imidazol-4-yl)glycerol 3-phosphate <=> 3-(Imidazol-4-yl)-2-oxopropyl phosphate + H2O (R03457, EC 4.2.1.19). Catalysed by imidazoleglycerol-phosphate dehydratase: hisB (EVS81_02605).
7. 3-(Imidazol-4-yl)-2-oxopropyl phosphate <=> L-Histidinol phosphate. L-Histidinol phosphate + 2-Oxoglutarate <=> 3-(Imidazol-4-yl)-2-oxopropyl phosphate + L-Glutamate (R03243, EC 2.6.1.9). Catalysed by histidinol-phosphate aminotransferase: EVS81_02610, hisC (EVS81_08195), EVS81_09075.
8. L-Histidinol phosphate <=> L-Histidinol. L-Histidinol phosphate + H2O <=> L-Histidinol + Orthophosphate (R03013, EC 3.1.3.15). Catalysed by histidinol-phosphatase: EVS81_02895.
9. L-Histidinol <=> L-Histidinal. L-Histidinol + NAD+ <=> L-Histidinal + NADH + H+ (R03012, EC 1.1.1.23). Catalysed by histidinol dehydrogenase: hisD (EVS81_01145).
10. L-Histidinal <=> L-Histidine. L-Histidinal + H2O + NAD+ <=> L-Histidine + NADH + H+ (R01163, EC 1.1.1.23). Catalysed by histidinol dehydrogenase: hisD.

## Riboflavin biosynthesis, plants and bacteria, GTP => riboflavin/FMN/FAD (module M00125, complete in this genome)
1. GTP <=> 2,5-Diamino-6-(5-phospho-D-ribosylamino)pyrimidin-4(3H)-one. GTP + 4 H2O <=> Formate + 2,5-Diamino-6-(5-phospho-D-ribosylamino)pyrimidin-4(3H)-one + 2 Orthophosphate (R00425, EC 3.5.4.25). Catalysed by 3,4-dihydroxy 2-butanone 4-phosphate synthase / GTP cyclohydrolase II: ribB (EVS81_07730).
2. 2,5-Diamino-6-(5-phospho-D-ribosylamino)pyrimidin-4(3H)-one <=> 5-Amino-6-(5'-phosphoribosylamino)uracil. 2,5-Diamino-6-(5-phospho-D-ribosylamino)pyrimidin-4(3H)-one + H2O <=> 5-Amino-6-(5'-phosphoribosylamino)uracil + Ammonia (R03459, EC 3.5.4.26). Catalysed by diaminohydroxyphosphoribosylaminopyrimidine deaminase / 5-amino-6-(5-phosphoribosylamino)uracil reductase: EVS81_07720.
3. 5-Amino-6-(5'-phosphoribosylamino)uracil <=> 5-Amino-6-(5'-phospho-D-ribitylamino)uracil. 5-Amino-6-(5'-phospho-D-ribitylamino)uracil + NADP+ <=> 5-Amino-6-(5'-phosphoribosylamino)uracil + NADPH + H+ (R03458, EC 1.1.1.193). Catalysed by diaminohydroxyphosphoribosylaminopyrimidine deaminase / 5-amino-6-(5-phosphoribosylamino)uracil reductase: EVS81_07720.
4. 5-Amino-6-(5'-phospho-D-ribitylamino)uracil <=> 5-Amino-6-(1-D-ribitylamino)uracil. 5-Amino-6-(5'-phospho-D-ribitylamino)uracil + H2O <=> 5-Amino-6-(1-D-ribitylamino)uracil + Orthophosphate (R07280, EC 3.1.3.104). Catalysed by 5-amino-6-(5-phospho-D-ribitylamino)uracil phosphatase: EVS81_11070.
5. New starting compound: D-Ribulose 5-phosphate <=> L-3,4-Dihydroxybutan-2-one 4-phosphate. D-Ribulose 5-phosphate <=> L-3,4-Dihydroxybutan-2-one 4-phosphate + Formate (R07281, EC 4.1.99.12). Catalysed by 3,4-dihydroxy 2-butanone 4-phosphate synthase / GTP cyclohydrolase II: ribB.
6. 5-Amino-6-(1-D-ribitylamino)uracil + L-3,4-Dihydroxybutan-2-one 4-phosphate <=> 6,7-Dimethyl-8-(D-ribityl)lumazine. 5-Amino-6-(1-D-ribitylamino)uracil + L-3,4-Dihydroxybutan-2-one 4-phosphate <=> 6,7-Dimethyl-8-(D-ribityl)lumazine + 2 H2O + Orthophosphate (R04457, EC 2.5.1.78). Catalysed by 6,7-dimethyl-8-ribityllumazine synthase: EVS81_07735.
7. 6,7-Dimethyl-8-(D-ribityl)lumazine <=> Riboflavin. 2 6,7-Dimethyl-8-(D-ribityl)lumazine <=> Riboflavin + 5-Amino-6-(1-D-ribitylamino)uracil (R00066, EC 2.5.1.9). Catalysed by riboflavin synthase: EVS81_07725.
8. Riboflavin <=> FMN. ATP + Riboflavin <=> ADP + FMN (R00549, EC 2.7.1.26). Catalysed by riboflavin kinase / FMN adenylyltransferase: EVS81_11800.
9. FMN <=> FAD. ATP + FMN <=> Diphosphate + FAD (R00161, EC 2.7.7.2). Catalysed by riboflavin kinase / FMN adenylyltransferase: EVS81_11800.

## C5 isoprenoid biosynthesis, mevalonate pathway (module M00095, complete in this genome)
1. Acetyl-CoA <=> Acetoacetyl-CoA. 2 Acetyl-CoA <=> CoA + Acetoacetyl-CoA (R00238, EC 2.3.1.16, 2.3.1.9). Catalysed by acetyl-CoA C-acetyltransferase: EVS81_10110; acetyl-CoA acyltransferase: EVS81_00585.
2. Acetoacetyl-CoA + Acetyl-CoA <=> (S)-3-Hydroxy-3-methylglutaryl-CoA. (S)-3-Hydroxy-3-methylglutaryl-CoA + CoA <=> Acetyl-CoA + H2O + Acetoacetyl-CoA (R01978, EC 2.3.3.10). Catalysed by hydroxymethylglutaryl-CoA synthase: EVS81_04310.
3. (S)-3-Hydroxy-3-methylglutaryl-CoA <=> (R)-Mevalonate. (R)-Mevalonate + CoA + 2 NADP+ <=> (S)-3-Hydroxy-3-methylglutaryl-CoA + 2 NADPH + 2 H+ (R02082, EC 1.1.1.34). Catalysed by hydroxymethylglutaryl-CoA reductase (NADPH): EVS81_04305.
4. (R)-Mevalonate <=> (R)-5-Phosphomevalonate. ATP + (R)-Mevalonate <=> ADP + (R)-5-Phosphomevalonate (R02245, EC 2.7.1.36). Catalysed by mevalonate kinase: mvk (EVS81_04285).
5. (R)-5-Phosphomevalonate <=> (R)-5-Diphosphomevalonate. ATP + (R)-5-Phosphomevalonate <=> ADP + (R)-5-Diphosphomevalonate (R03245, EC 2.7.4.2). Catalysed by phosphomevalonate kinase: EVS81_04295.
6. (R)-5-Diphosphomevalonate <=> Isopentenyl diphosphate. ATP + (R)-5-Diphosphomevalonate <=> ADP + Orthophosphate + Isopentenyl diphosphate + CO2 (R01121, EC 4.1.1.33). Catalysed by diphosphomevalonate decarboxylase: mvaD (EVS81_04290).
7. Isopentenyl diphosphate <=> Dimethylallyl diphosphate (R01123, EC 5.3.3.2). Catalysed by isopentenyl-diphosphate Delta-isomerase: EVS81_04300.

## Glyoxylate cycle (module M00012, complete in this genome)
1. Acetyl-CoA + Oxaloacetate <=> Citrate. Citrate + CoA <=> Acetyl-CoA + H2O + Oxaloacetate (R00351, EC 2.3.3.1). Catalysed by citrate synthase: EVS81_02405.
2. Citrate <=> cis-Aconitate. Citrate <=> cis-Aconitate + H2O (R01325, EC 4.2.1.3). Catalysed by aconitate hydratase: acnA (EVS81_00570).
3. cis-Aconitate <=> Isocitrate. Isocitrate <=> cis-Aconitate + H2O (R01900, EC 4.2.1.3). Catalysed by aconitate hydratase: acnA.
4. Isocitrate <=> Glyoxylate. Isocitrate <=> Succinate + Glyoxylate (R00479, EC 4.1.3.1). Catalysed by isocitrate/methylisocitrate lyase: EVS81_12230.
5. Acetyl-CoA + Glyoxylate <=> (S)-Malate. (S)-Malate + CoA <=> Acetyl-CoA + H2O + Glyoxylate (R00472, EC 2.3.3.9). Catalysed by malate synthase: EVS81_11375, aceB (EVS81_14590).
6. (S)-Malate <=> Oxaloacetate. (S)-Malate + NAD+ <=> Oxaloacetate + NADH + H+ (R00342, EC 1.1.1.37). Catalysed by malate dehydrogenase: EVS81_02315.

## Threonine biosynthesis, aspartate => homoserine => threonine (module M00018, complete in this genome)
1. L-Aspartate <=> 4-Phospho-L-aspartate. ATP + L-Aspartate <=> ADP + 4-Phospho-L-aspartate (R00480, EC 2.7.2.4). Catalysed by aspartate kinase: EVS81_06950.
2. 4-Phospho-L-aspartate <=> L-Aspartate 4-semialdehyde. L-Aspartate 4-semialdehyde + Orthophosphate + NADP+ <=> 4-Phospho-L-aspartate + NADPH + H+ (R02291, EC 1.2.1.11). Catalysed by aspartate-semialdehyde dehydrogenase: EVS81_06945.
3. L-Aspartate 4-semialdehyde <=> L-Homoserine. L-Homoserine + NAD+ <=> L-Aspartate 4-semialdehyde + NADH + H+ (R01773, EC 1.1.1.3). Catalysed by homoserine dehydrogenase: EVS81_04450. Alternatively: L-Homoserine + NADP+ <=> L-Aspartate 4-semialdehyde + NADPH + H+ (R01775, EC 1.1.1.3). Catalysed by homoserine dehydrogenase: EVS81_04450.
4. L-Homoserine <=> O-Phospho-L-homoserine. ATP + L-Homoserine <=> ADP + O-Phospho-L-homoserine (R01771, EC 2.7.1.39). Catalysed by homoserine kinase: EVS81_04445.
5. O-Phospho-L-homoserine <=> L-Threonine. O-Phospho-L-homoserine + H2O <=> L-Threonine + Orthophosphate (R01466, EC 4.2.3.1). Catalysed by threonine synthase: EVS81_09430, EVS81_14415.

## Leucine biosynthesis, 2-oxoisovalerate => 2-oxoisocaproate (module M00432, complete in this genome)
1. 3-Methyl-2-oxobutanoic acid + Acetyl-CoA <=> alpha-Isopropylmalate. alpha-Isopropylmalate + CoA <=> Acetyl-CoA + 3-Methyl-2-oxobutanoic acid + H2O (R01213, EC 2.3.3.13). Catalysed by 2-isopropylmalate synthase: leuA (EVS81_00085).
2. alpha-Isopropylmalate <=> (2R,3S)-3-Isopropylmalate. alpha-Isopropylmalate <=> 2-Isopropylmaleate + H2O (R03968, EC 4.2.1.33). Catalysed by 3-isopropylmalate/(R)-2-methylmalate dehydratase large subunit: leuC (EVS81_15295); 3-isopropylmalate/(R)-2-methylmalate dehydratase small subunit: leuD (EVS81_15300). Then: (2R,3S)-3-Isopropylmalate <=> 2-Isopropylmaleate + H2O (R04001, EC 4.2.1.33). Catalysed by 3-isopropylmalate/(R)-2-methylmalate dehydratase large subunit: leuC; 3-isopropylmalate/(R)-2-methylmalate dehydratase small subunit: leuD.
3. (2R,3S)-3-Isopropylmalate => 4-Methyl-2-oxopentanoate. (2R,3S)-3-Isopropylmalate + NAD+ <=> (2S)-2-Isopropyl-3-oxosuccinate + NADH + H+ (R04426, EC 1.1.1.85). Catalysed by 3-isopropylmalate dehydrogenase: EVS81_05730, EVS81_14440. Then: 4-Methyl-2-oxopentanoate + CO2 <=> (2S)-2-Isopropyl-3-oxosuccinate (R01652). Non-enzymatic.

## dTDP-L-Rha biosynthesis, Glc-1P => dTDP-L-Rha (module M00793, complete in this genome)
1. D-Glucose 1-phosphate <=> dTDP-glucose. dTTP + D-Glucose 1-phosphate <=> Diphosphate + dTDP-glucose (R02328, EC 2.7.7.24). Catalysed by glucose-1-phosphate thymidylyltransferase: rfbA (EVS81_09900).
2. dTDP-glucose <=> dTDP-4-oxo-6-deoxy-D-glucose. dTDP-glucose <=> dTDP-4-oxo-6-deoxy-D-glucose + H2O (R06513, EC 4.2.1.46). Catalysed by dTDP-glucose 4,6-dehydratase: rfbB (EVS81_09905).
3. dTDP-4-oxo-6-deoxy-D-glucose <=> dTDP-4-dehydro-beta-L-rhamnose (R06514, EC 5.1.3.13). Catalysed by dTDP-4-dehydrorhamnose 3,5-epimerase/reductase: rfbD (EVS81_09910).
4. dTDP-4-dehydro-beta-L-rhamnose <=> dTDP-L-rhamnose. dTDP-L-rhamnose + NADP+ <=> dTDP-4-dehydro-beta-L-rhamnose + NADPH + H+ (R02777, EC 1.1.1.133). Catalysed by dTDP-4-dehydrorhamnose 3,5-epimerase/reductase: rfbD.

## C10-C20 isoprenoid biosynthesis, bacteria (module M00364, complete in this genome)
1. Dimethylallyl diphosphate + Isopentenyl diphosphate <=> Geranyl diphosphate. Dimethylallyl diphosphate + Isopentenyl diphosphate <=> Diphosphate + Geranyl diphosphate (R01658, EC 2.5.1.1). Catalysed by geranylgeranyl diphosphate synthase, type I: EVS81_14655; geranylgeranyl diphosphate synthase, type II: EVS81_07635.
2. Geranyl diphosphate + Isopentenyl diphosphate <=> trans,trans-Farnesyl diphosphate. Geranyl diphosphate + Isopentenyl diphosphate <=> Diphosphate + trans,trans-Farnesyl diphosphate (R02003, EC 2.5.1.10). Catalysed by geranylgeranyl diphosphate synthase, type I: EVS81_14655; geranylgeranyl diphosphate synthase, type II: EVS81_07635.
3. trans,trans-Farnesyl diphosphate + Isopentenyl diphosphate <=> Geranylgeranyl diphosphate. trans,trans-Farnesyl diphosphate + Isopentenyl diphosphate <=> Diphosphate + Geranylgeranyl diphosphate (R02061, EC 2.5.1.29). Catalysed by geranylgeranyl diphosphate synthase, type I: EVS81_14655; geranylgeranyl diphosphate synthase, type II: EVS81_07635.

## Cysteine biosynthesis, serine => cysteine (module M00021, complete in this genome)
1. L-Serine <=> O-Acetyl-L-serine. L-Serine + Acetyl-CoA <=> O-Acetyl-L-serine + CoA (R00586, EC 2.3.1.30). Catalysed by serine O-acetyltransferase: cysE (EVS81_13075).
2. O-Acetyl-L-serine + Hydrogen sulfide <=> L-Cysteine. O-Acetyl-L-serine + Hydrogen sulfide <=> L-Cysteine + Acetate (R00897, EC 2.5.1.47). Catalysed by cysteine synthase: cysK (EVS81_13080).

## Heme biosynthesis, plants and bacteria, glutamate => heme (module M00121, partly present)
1. L-Glutamate <=> L-Glutamyl-tRNA(Glu). tRNA(Glu) + L-Glutamate + ATP <=> L-Glutamyl-tRNA(Glu) + Diphosphate + AMP (R05578, EC 6.1.1.17). Catalysed by glutamyl-tRNA synthetase: EVS81_14505, EVS81_15055.
2. L-Glutamyl-tRNA(Glu) <=> (S)-4-Amino-5-oxopentanoate. L-Glutamyl-tRNA(Glu) + NADPH + H+ <=> (S)-4-Amino-5-oxopentanoate + tRNA(Glu) + NADP+ (R04109, EC 1.2.1.70). Catalysed by glutamyl-tRNA reductase: EVS81_06825.
3. (S)-4-Amino-5-oxopentanoate <=> 5-Aminolevulinate. 5-Aminolevulinate <=> (S)-4-Amino-5-oxopentanoate (R02272, EC 5.4.3.8). Catalysed by glutamate-1-semialdehyde 2,1-aminomutase: EVS81_02665, EVS81_06800, EVS81_11990.
4. 5-Aminolevulinate <=> Porphobilinogen. 2 5-Aminolevulinate <=> Porphobilinogen + 2 H2O (R00036, EC 4.2.1.24). Catalysed by porphobilinogen synthase: hemB (EVS81_06805).
5. Porphobilinogen <=> Hydroxymethylbilane. 4 Porphobilinogen + H2O <=> Hydroxymethylbilane + 4 Ammonia (R00084, EC 2.5.1.61). Catalysed by hydroxymethylbilane synthase: hemC (EVS81_06810).
6. Hydroxymethylbilane <=> Uroporphyrinogen III. Hydroxymethylbilane <=> Uroporphyrinogen III + H2O (R03165, EC 4.2.1.75). Catalysed by uroporphyrinogen-III synthase: EVS81_08085.
7. Uroporphyrinogen III <=> Coproporphyrinogen III. Uroporphyrinogen III <=> Coproporphyrinogen III + 4 CO2 (R03197, EC 4.1.1.37). Catalysed by uroporphyrinogen decarboxylase: hemE (EVS81_06820).
8. Coproporphyrinogen III <=> Protoporphyrinogen IX. Reaction R03220 or R06895. No gene is listed for this step.
9. Protoporphyrinogen IX <=> Protoporphyrin. Protoporphyrinogen IX + 3 Oxygen <=> Protoporphyrin + 3 Hydrogen peroxide (R03222, EC 1.3.3.4). Catalysed by protoporphyrinogen/coproporphyrinogen III oxidase: EVS81_06815, EVS81_08105.
10. Protoporphyrin <=> Heme. Protoporphyrin + Fe2+ <=> Heme + 2 H+ (R00310, EC 4.98.1.1). Catalysed by protoporphyrin/coproporphyrin ferrochelatase: EVS81_00320, EVS81_03450.

## C5 isoprenoid biosynthesis, non-mevalonate pathway (module M00096, partly present)
1. D-Glyceraldehyde 3-phosphate + Pyruvate <=> 1-Deoxy-D-xylulose 5-phosphate. Pyruvate + D-Glyceraldehyde 3-phosphate <=> 1-Deoxy-D-xylulose 5-phosphate + CO2 (R05636, EC 2.2.1.7). Catalysed by 1-deoxy-D-xylulose-5-phosphate synthase: dxs (EVS81_00575).
2. 1-Deoxy-D-xylulose 5-phosphate <=> 2-C-Methyl-D-erythritol 4-phosphate. 2-C-Methyl-D-erythritol 4-phosphate + NADP+ <=> 1-Deoxy-D-xylulose 5-phosphate + NADPH + H+ (R05688, EC 1.1.1.267). Catalysed by 1-deoxy-D-xylulose-5-phosphate reductoisomerase: EVS81_04595.
3. 2-C-Methyl-D-erythritol 4-phosphate <=> 4-(Cytidine 5'-diphospho)-2-C-methyl-D-erythritol. Reaction R05633. No gene is listed for this step.
4. 4-(Cytidine 5'-diphospho)-2-C-methyl-D-erythritol <=> 2-Phospho-4-(cytidine 5'-diphospho)-2-C-methyl-D-erythritol. 4-(Cytidine 5'-diphospho)-2-C-methyl-D-erythritol + ATP <=> 2-Phospho-4-(cytidine 5'-diphospho)-2-C-methyl-D-erythritol + ADP (R05634, EC 2.7.1.148). Catalysed by 4-diphosphocytidyl-2-C-methyl-D-erythritol kinase: EVS81_13180.
5. 2-Phospho-4-(cytidine 5'-diphospho)-2-C-methyl-D-erythritol <=> 2-C-Methyl-D-erythritol 2,4-cyclodiphosphate. 2-Phospho-4-(cytidine 5'-diphospho)-2-C-methyl-D-erythritol <=> 2-C-Methyl-D-erythritol 2,4-cyclodiphosphate + CMP (R05637, EC 4.6.1.12). Catalysed by 2-C-methyl-D-erythritol 2,4-cyclodiphosphate synthase: EVS81_06740.
6. 2-C-Methyl-D-erythritol 2,4-cyclodiphosphate <=> 1-Hydroxy-2-methyl-2-butenyl 4-diphosphate. 2-C-Methyl-D-erythritol 2,4-cyclodiphosphate + 2 Reduced ferredoxin <=> 1-Hydroxy-2-methyl-2-butenyl 4-diphosphate + H2O + 2 Oxidized ferredoxin (R08689, EC 1.17.7.1). Catalysed by (E)-4-hydroxy-3-methylbut-2-enyl-diphosphate synthase: EVS81_04585. Alternatively: 1-Hydroxy-2-methyl-2-butenyl 4-diphosphate + H2O + Oxidized flavodoxin <=> 2-C-Methyl-D-erythritol 2,4-cyclodiphosphate + Reduced flavodoxin (R10859, EC 1.17.7.3). Catalysed by (E)-4-hydroxy-3-methylbut-2-enyl-diphosphate synthase: EVS81_04585.
7. 1-Hydroxy-2-methyl-2-butenyl 4-diphosphate <=> Isopentenyl diphosphate. 1-Hydroxy-2-methyl-2-butenyl 4-diphosphate + 2 Reduced ferredoxin + 2 H+ <=> Isopentenyl diphosphate + 2 Oxidized ferredoxin + H2O (R05884, EC 1.17.7.4). Catalysed by 4-hydroxy-3-methylbut-2-en-1-yl diphosphate reductase: EVS81_05360.
8. Isopentenyl diphosphate <=> Dimethylallyl diphosphate. Reaction R01123 (EVS81_04300), as in step 7 of module M00095.

## Lysine biosynthesis, DAP aminotransferase pathway, aspartate => lysine (module M00527, partly present)
1. L-Aspartate <=> 4-Phospho-L-aspartate. Reaction R00480 (EVS81_06950), as in step 1 of module M00018.
2. 4-Phospho-L-aspartate <=> L-Aspartate 4-semialdehyde. Reaction R02291 (EVS81_06945), as in step 2 of module M00018.
3. L-Aspartate 4-semialdehyde <=> (2S,4S)-4-Hydroxy-2,3,4,5-tetrahydrodipicolinate. L-Aspartate 4-semialdehyde + Pyruvate <=> (2S,4S)-4-Hydroxy-2,3,4,5-tetrahydrodipicolinate + H2O (R10147, EC 4.3.3.7). Catalysed by 4-hydroxy-tetrahydrodipicolinate synthase: EVS81_02775.
4. (2S,4S)-4-Hydroxy-2,3,4,5-tetrahydrodipicolinate <=> 2,3,4,5-Tetrahydrodipicolinate. 2,3,4,5-Tetrahydrodipicolinate + NAD+ + H2O <=> (2S,4S)-4-Hydroxy-2,3,4,5-tetrahydrodipicolinate + NADH + H+ (R04198, EC 1.17.1.8). Catalysed by 4-hydroxy-tetrahydrodipicolinate reductase: EVS81_02805. Alternatively: 2,3,4,5-Tetrahydrodipicolinate + NADP+ + H2O <=> (2S,4S)-4-Hydroxy-2,3,4,5-tetrahydrodipicolinate + NADPH + H+ (R04199, EC 1.17.1.8). Catalysed by 4-hydroxy-tetrahydrodipicolinate reductase: EVS81_02805.
5. 2,3,4,5-Tetrahydrodipicolinate <=> LL-2,6-Diaminoheptanedioate. Reaction R07613. No gene is listed for this step.
6. LL-2,6-Diaminoheptanedioate <=> meso-2,6-Diaminoheptanedioate (R02735, EC 5.1.1.7). Catalysed by diaminopimelate epimerase: EVS81_02705.
7. meso-2,6-Diaminoheptanedioate <=> L-Lysine. meso-2,6-Diaminoheptanedioate <=> L-Lysine + CO2 (R00451, EC 4.1.1.20). Catalysed by diaminopimelate decarboxylase: lysA (EVS81_04455), lysA (EVS81_07675), lysA (EVS81_10450).

## Tryptophan biosynthesis, chorismate => tryptophan (module M00023, partly present)
1. Chorismate <=> Anthranilate. Chorismate + Ammonia <=> Anthranilate + Pyruvate + H2O (R00985, EC 4.1.3.27). Catalysed by anthranilate synthase component I: EVS81_14870. Alternatively: Chorismate + L-Glutamine <=> Anthranilate + Pyruvate + L-Glutamate (R00986, EC 4.1.3.27). Catalysed by anthranilate synthase component I: EVS81_14870.
2. Anthranilate <=> N-(5-Phospho-D-ribosyl)anthranilate. N-(5-Phospho-D-ribosyl)anthranilate + Diphosphate <=> Anthranilate + 5-Phospho-alpha-D-ribose 1-diphosphate (R01073, EC 2.4.2.18). Catalysed by anthranilate phosphoribosyltransferase: trpD (EVS81_01075).
3. N-(5-Phospho-D-ribosyl)anthranilate <=> 1-(2-Carboxyphenylamino)-1-deoxy-D-ribulose 5-phosphate (R03509, EC 5.3.1.24). Catalysed by phosphoribosylanthranilate isomerase: EVS81_01060; phosphoribosyl isomerase A: priA.
4. 1-(2-Carboxyphenylamino)-1-deoxy-D-ribulose 5-phosphate <=> Indoleglycerol phosphate. 1-(2-Carboxyphenylamino)-1-deoxy-D-ribulose 5-phosphate <=> Indoleglycerol phosphate + CO2 + H2O (R03508, EC 4.1.1.48). Catalysed by indole-3-glycerol phosphate synthase: trpC (EVS81_14885).
5. Indoleglycerol phosphate <=> L-Tryptophan. L-Serine + Indoleglycerol phosphate <=> L-Tryptophan + D-Glyceraldehyde 3-phosphate + H2O (R02722, EC 4.2.1.20). Catalysed by tryptophan synthase alpha chain: EVS81_14895; tryptophan synthase beta chain: trpB (EVS81_14820), trpB (EVS81_14890).

## Menaquinone biosynthesis, chorismate (+ polyprenyl-PP) => menaquinol (module M00116, partly present)
1. Chorismate <=> Isochorismate. Reaction R01717. No gene is listed for this step.
2. Isochorismate <=> 2-Succinyl-5-enolpyruvyl-6-hydroxy-3-cyclohexene-1-carboxylate. Isochorismate + 2-Oxoglutarate <=> 2-Succinyl-5-enolpyruvyl-6-hydroxy-3-cyclohexene-1-carboxylate + CO2 (R08165, EC 2.2.1.9). Catalysed by 2-succinyl-5-enolpyruvyl-6-hydroxy-3-cyclohexene-1-carboxylate synthase: menD (EVS81_10395).
3. 2-Succinyl-5-enolpyruvyl-6-hydroxy-3-cyclohexene-1-carboxylate <=> (1R,6R)-6-Hydroxy-2-succinylcyclohexa-2,4-diene-1-carboxylate. Reaction R08166. No gene is listed for this step.
4. (1R,6R)-6-Hydroxy-2-succinylcyclohexa-2,4-diene-1-carboxylate <=> 2-Succinylbenzoate. 2-Succinylbenzoate + H2O <=> (1R,6R)-6-Hydroxy-2-succinylcyclohexa-2,4-diene-1-carboxylate (R04031, EC 4.2.1.113). Catalysed by o-succinylbenzoate synthase: EVS81_10920.
5. 2-Succinylbenzoate <=> 2-Succinylbenzoyl-CoA. ATP + 2-Succinylbenzoate + CoA <=> AMP + Diphosphate + 2-Succinylbenzoyl-CoA (R04030, EC 6.2.1.26). Catalysed by o-succinylbenzoate---CoA ligase: EVS81_10935.
6. 2-Succinylbenzoyl-CoA <=> 1,4-Dihydroxy-2-naphthoyl-CoA. 2-Succinylbenzoyl-CoA <=> 1,4-Dihydroxy-2-naphthoyl-CoA + H2O (R07263, EC 4.1.3.36). Catalysed by naphthoate synthase: EVS81_10930.
7. 1,4-Dihydroxy-2-naphthoyl-CoA <=> 1,4-Dihydroxy-2-naphthoate. Reaction R07262. No gene is listed for this step.
8. 1,4-Dihydroxy-2-naphthoate + all-trans-Polyprenyl diphosphate <=> Demethylmenaquinol. all-trans-Polyprenyl diphosphate + 1,4-Dihydroxy-2-naphthoate <=> Demethylmenaquinol + Diphosphate + CO2 (R10757, EC 2.5.1.74). Catalysed by 1,4-dihydroxy-2-naphthoate polyprenyltransferase: EVS81_10940.
9. Demethylmenaquinol <=> Menaquinol. Demethylmenaquinol + S-Adenosyl-L-methionine <=> Menaquinol + S-Adenosyl-L-homocysteine (R09736, EC 2.1.1.163). Catalysed by demethylmenaquinone methyltransferase / 2-methoxy-6-polyprenyl-1,4-benzoquinol methylase: ubiE (EVS81_10410).

## Shikimate pathway, phosphoenolpyruvate + erythrose-4P => chorismate (module M00022, partly present)
1. Phosphoenolpyruvate + D-Erythrose 4-phosphate <=> 2-Dehydro-3-deoxy-D-arabino-heptonate 7-phosphate. Phosphoenolpyruvate + D-Erythrose 4-phosphate + H2O <=> 2-Dehydro-3-deoxy-D-arabino-heptonate 7-phosphate + Orthophosphate (R01826, EC 2.5.1.54). Catalysed by 3-deoxy-7-phosphoheptulonate synthase: EVS81_14640.
2. 2-Dehydro-3-deoxy-D-arabino-heptonate 7-phosphate <=> 3-Dehydroquinate. 2-Dehydro-3-deoxy-D-arabino-heptonate 7-phosphate <=> 3-Dehydroquinate + Orthophosphate (R03083, EC 4.2.3.4). Catalysed by 3-dehydroquinate synthase: EVS81_00175.
3. 3-Dehydroquinate <=> 3-Dehydroshikimate. 3-Dehydroquinate <=> 3-Dehydroshikimate + H2O (R03084, EC 4.2.1.10). Catalysed by 3-dehydroquinate dehydratase II: aroQ (EVS81_04540).
4. 3-Dehydroshikimate <=> Shikimate. Reaction R02413. No gene is listed for this step.
5. Shikimate <=> Shikimate 3-phosphate. ATP + Shikimate <=> ADP + Shikimate 3-phosphate (R02412, EC 2.7.1.71). Catalysed by shikimate kinase: EVS81_00170.
6. Shikimate 3-phosphate <=> 5-O-(1-Carboxyvinyl)-3-phosphoshikimate. Reaction R03460. No gene is listed for this step.
7. 5-O-(1-Carboxyvinyl)-3-phosphoshikimate <=> Chorismate. 5-O-(1-Carboxyvinyl)-3-phosphoshikimate <=> Chorismate + Orthophosphate (R01714, EC 4.2.3.5). Catalysed by chorismate synthase: EVS81_00165.

## Pantothenate biosynthesis, valine/L-aspartate => pantothenate (module M00119, partly present)
1. L-Valine <=> 3-Methyl-2-oxobutanoic acid. Reaction R01214 (EVS81_14445), as in step 5 of module M00019.
2. 3-Methyl-2-oxobutanoic acid <=> 2-Dehydropantoate. 5,10-Methylenetetrahydrofolate + 3-Methyl-2-oxobutanoic acid + H2O <=> Tetrahydrofolate + 2-Dehydropantoate (R01226, EC 2.1.2.11). Catalysed by 3-methyl-2-oxobutanoate hydroxymethyltransferase: panB (EVS81_07495).
3. 2-Dehydropantoate <=> (R)-Pantoate. (R)-Pantoate + NADP+ <=> 2-Dehydropantoate + NADPH + H+ (R02472, EC 1.1.1.169). Catalysed by 2-dehydropantoate 2-reductase: EVS81_09655.
4. New starting compound: L-Aspartate <=> beta-Alanine. L-Aspartate <=> beta-Alanine + CO2 (R00489, EC 4.1.1.15). Catalysed by glutamate decarboxylase: EVS81_10230.
5. (R)-Pantoate + beta-Alanine <=> Pantothenate. ATP + (R)-Pantoate + beta-Alanine <=> AMP + Diphosphate + Pantothenate (R02473, EC 6.3.2.1). Catalysed by pantoate--beta-alanine ligase: EVS81_07500.

## Ornithine-ammonia cycle (module M00978, partly present)
1. Ammonia <=> L-Glutamine. ATP + L-Glutamate + Ammonia <=> ADP + Orthophosphate + L-Glutamine (R00253, EC 6.3.1.2). Catalysed by glutamine synthetase: glnA (EVS81_00470), glnA (EVS81_00480), EVS81_03510, EVS81_04960, EVS81_12030.
2. L-Glutamine <=> Carbamoyl phosphate. 2 ATP + L-Glutamine + HCO3- + H2O <=> 2 ADP + Orthophosphate + L-Glutamate + Carbamoyl phosphate (R00575, EC 6.3.5.5). Catalysed by carbamoyl-phosphate synthase large subunit: carB (EVS81_00240); carbamoyl-phosphate synthase small subunit: carA (EVS81_00235).
3. Carbamoyl phosphate <=> L-Citrulline. Carbamoyl phosphate + L-Ornithine <=> Orthophosphate + L-Citrulline (R01398, EC 2.1.3.3). Catalysed by ornithine carbamoyltransferase: argF (EVS81_12040).
4. L-Citrulline <=> N-(L-Arginino)succinate. ATP + L-Citrulline + L-Aspartate <=> AMP + Diphosphate + N-(L-Arginino)succinate (R01954, EC 6.3.4.5). Catalysed by argininosuccinate synthase: argG (EVS81_02305).
5. N-(L-Arginino)succinate <=> L-Arginine. N-(L-Arginino)succinate <=> Fumarate + L-Arginine (R01086, EC 4.3.2.1). Catalysed by argininosuccinate lyase: argH (EVS81_12045).
6. L-Arginine <=> CO2 + Ammonia. Reaction R13308. No gene is listed for this step.

## Phenylalanine biosynthesis, chorismate => phenylpyruvate => phenylalanine (module M00024, partly present)
1. Chorismate <=> Prephenate (R01715, EC 5.4.99.5). Catalysed by chorismate mutase: EVS81_07980.
2. Prephenate <=> Phenylpyruvate. Prephenate <=> Phenylpyruvate + H2O + CO2 (R01373, EC 4.2.1.51). Catalysed by prephenate dehydratase: pheA (EVS81_11055).
3. Phenylpyruvate <=> L-Phenylalanine. L-Phenylalanine + 2-Oxoglutarate <=> Phenylpyruvate + L-Glutamate (R00694, EC 2.6.1.1, 2.6.1.9). Catalysed by aspartate aminotransferase: EVS81_11355; histidinol-phosphate aminotransferase: EVS81_02610, hisC, EVS81_09075.

## Further reactions
- OPC8-CoA <=> trans-2-Enoyl-OPC8-CoA. OPC8-CoA + FAD <=> trans-2-Enoyl-OPC8-CoA + FADH2 (R07888, EC 1.3.3.6). Catalysed by acyl-CoA oxidase: EVS81_12475.
- 3-Oxo-OPC8-CoA <=> OPC6-CoA. OPC6-CoA + Acetyl-CoA <=> CoA + 3-Oxo-OPC8-CoA (R07891, EC 2.3.1.16). Catalysed by acetyl-CoA acyltransferase: EVS81_00585.
- OPC6-CoA <=> trans-2-Enoyl-OPC6-CoA. OPC6-CoA + FAD <=> trans-2-Enoyl-OPC6-CoA + FADH2 (R07892, EC 1.3.3.6). Catalysed by acyl-CoA oxidase: EVS81_12475.
- 3-Oxo-OPC6-CoA <=> OPC4-CoA. OPC4-CoA + Acetyl-CoA <=> CoA + 3-Oxo-OPC6-CoA (R07895, EC 2.3.1.16). Catalysed by acetyl-CoA acyltransferase: EVS81_00585.
- OPC4-CoA <=> trans-2-Enoyl-OPC4-CoA. OPC4-CoA + FAD <=> trans-2-Enoyl-OPC4-CoA + FADH2 (R07896, EC 1.3.3.6). Catalysed by acyl-CoA oxidase: EVS81_12475.
- 3-Oxo-OPC4-CoA <=> (+)-7-Isojasmonic acid CoA. (+)-7-Isojasmonic acid CoA + Acetyl-CoA <=> CoA + 3-Oxo-OPC4-CoA (R07899, EC 2.3.1.16). Catalysed by acetyl-CoA acyltransferase: EVS81_00585.
- Geranylgeranyl diphosphate <=> Prephytoene diphosphate. 2 Geranylgeranyl diphosphate <=> Diphosphate + Prephytoene diphosphate (R02065, EC 2.5.1.32). Catalysed by 15-cis-phytoene synthase: EVS81_07630.
- Prephytoene diphosphate <=> 15-cis-Phytoene. Prephytoene diphosphate <=> Diphosphate + 15-cis-Phytoene (R04218, EC 2.5.1.32). Catalysed by 15-cis-phytoene synthase: EVS81_07630.
- 5-Methylphenazine-1-carboxylate <=> Pyocyanine. 5-Methylphenazine-1-carboxylate + NADH + Oxygen <=> Pyocyanine + NAD+ + CO2 + H2O (R11346, EC 1.14.13.218). Catalysed by 5-methylphenazine-1-carboxylate 1-monooxygenase: EVS81_13845.
- Glycolate + Oxygen <=> Glyoxylate + Hydrogen peroxide (R00475, EC 1.1.3.15). Catalysed by glycolate dehydrogenase FAD-linked subunit: EVS81_15050.
- Hydrogen peroxide <=> Oxygen. 2 Hydrogen peroxide <=> Oxygen + 2 H2O (R00009, EC 1.11.1.6). Catalysed by catalase: EVS81_04320.
- Glycine <=> L-Serine. 5,10-Methylenetetrahydrofolate + Glycine + H2O <=> Tetrahydrofolate + L-Serine (R00945, EC 2.1.2.1). Catalysed by glycine hydroxymethyltransferase: EVS81_07355.
- Glycine <=> Ammonia. Glycine + Tetrahydrofolate + NAD+ <=> 5,10-Methylenetetrahydrofolate + Ammonia + CO2 + NADH + H+ (R01221, EC 1.4.1.27). Catalysed by glycine cleavage system P protein (glycine dehydrogenase): gcvP (EVS81_04520); dihydrolipoyl dehydrogenase: lpdA (EVS81_00500); glycine cleavage system T protein (aminomethyltransferase): EVS81_04515; glycine cleavage system H protein: gcvH (EVS81_04510).
- 2-Methoxy-6-all-trans-polyprenyl-1,4-benzoquinol <=> 5-Methoxy-2-methyl-3-(all-trans-polyprenyl)benzene-1,4-diol. S-Adenosyl-L-methionine + 2-Methoxy-6-all-trans-polyprenyl-1,4-benzoquinol <=> S-Adenosyl-L-homocysteine + 5-Methoxy-2-methyl-3-(all-trans-polyprenyl)benzene-1,4-diol (R09737, EC 2.1.1.201). Catalysed by demethylmenaquinone methyltransferase / 2-methoxy-6-polyprenyl-1,4-benzoquinol methylase: ubiE.
- D-Fructose 6-phosphate <=> D-Mannose 6-phosphate. D-Mannose 6-phosphate <=> D-Fructose 6-phosphate (R00772, EC 5.3.1.8). Catalysed by mannose-6-phosphate isomerase: manA (EVS81_11790).
- D-Mannose 6-phosphate <=> D-Mannose 1-phosphate (R01818, EC 5.4.2.8). Catalysed by phosphomannomutase: EVS81_11195.
- D-Mannose 1-phosphate <=> GDP-mannose. GTP + D-Mannose 1-phosphate <=> Diphosphate + GDP-mannose (R00885, EC 2.7.7.13). Catalysed by mannose-1-phosphate guanylyltransferase: EVS81_11160.
- Anthraniloyl-CoA <=> 2-Methylquinolin-4-ol. Anthraniloyl-CoA + 2 Malonyl-CoA <=> 2-Methylquinolin-4-ol + 3 CO2 + 3 CoA (R12049, EC 2.3.1.-). Catalysed by acyl carrier protein: EVS81_00345.
- Indoleglycerol phosphate <=> Indole. Indoleglycerol phosphate <=> Indole + D-Glyceraldehyde 3-phosphate (R02340, EC 4.2.1.20). Catalysed by tryptophan synthase alpha chain: EVS81_14895; tryptophan synthase beta chain: trpB.
- L-Methionine <=> S-Adenosyl-L-methionine. Orthophosphate + Diphosphate + S-Adenosyl-L-methionine <=> ATP + L-Methionine + H2O (R00177, EC 2.5.1.6). Catalysed by S-adenosylmethionine synthetase: EVS81_14810.
- L-Tryptophan <=> Tryptamine. L-Tryptophan <=> Tryptamine + CO2 (R00685, EC 4.1.1.105, 4.1.1.28). Catalysed by aromatic-L-amino-acid/L-tryptophan decarboxylase: EVS81_13430.
- Fe-coproporphyrin III <=> Heme. Fe-coproporphyrin III + 2 Hydrogen peroxide <=> Heme + 2 CO2 + 4 H2O (R11522, EC 1.3.98.5). Catalysed by hydrogen peroxide-dependent heme synthase: EVS81_00325.
- L-Arogenate <=> L-Phenylalanine. L-Arogenate <=> L-Phenylalanine + H2O + CO2 (R00691, EC 4.2.1.51). Catalysed by prephenate dehydratase: pheA.
- trans,trans-Farnesyl diphosphate <=> di-trans,poly-cis-Undecaprenyl diphosphate. trans,trans-Farnesyl diphosphate + 8 Isopentenyl diphosphate <=> di-trans,poly-cis-Undecaprenyl diphosphate + 8 Diphosphate (R06447, EC 2.5.1.31). Catalysed by undecaprenyl diphosphate synthase: EVS81_00685.
- Acyl-carrier protein + Malonyl-CoA <=> Malonyl-[acyl-carrier protein]. Malonyl-CoA + Acyl-carrier protein <=> CoA + Malonyl-[acyl-carrier protein] (R01626, EC 2.3.1.39). Catalysed by [acyl-carrier-protein] S-malonyltransferase: EVS81_00355.
- Acetyl-CoA <=> Malonyl-CoA. ATP + Acetyl-CoA + HCO3- <=> ADP + Orthophosphate + Malonyl-CoA (R00742, EC 6.4.1.2). Catalysed by acetyl-CoA carboxylase, biotin carboxylase subunit: EVS81_08330; acetyl-CoA carboxylase biotin carboxyl carrier protein: EVS81_08335; acetyl-CoA/propionyl-CoA/long-chain acyl-CoA carboxylase, biotin carboxylase, biotin carboxyl carrier protein: EVS81_07525.
- Acetaldehyde <=> Acetate. Acetaldehyde + NAD+ + H2O <=> Acetate + NADH + H+ (R00710, EC 1.2.1.3). Catalysed by aldehyde dehydrogenase (NAD+): EVS81_11830.
- Acetate <=> Acetyl-CoA. ATP + Acetate + CoA <=> AMP + Diphosphate + Acetyl-CoA (R00235, EC 6.2.1.1). Catalysed by acetyl-CoA synthetase: acs (EVS81_06920), EVS81_10915, acs (EVS81_14145).
- Propanoyl-CoA + Acetyl-CoA <=> 2-Methylacetoacetyl-CoA. Propanoyl-CoA + Acetyl-CoA <=> CoA + 2-Methylacetoacetyl-CoA (R00927, EC 2.3.1.16). Catalysed by acetyl-CoA acyltransferase: EVS81_00585.
